Bile acid metabolism in Escherichia coli P0304816 5
Subsystem of AGORA2 Escherichia coli P0304816 5, a genome-scale metabolic model of Escherichia coli P0304816 5, version 2.01. It holds 3 reactions.

reaction | equation | compartment | EC | gene rule | PMID
7-alpha-hydroxysteroid dehydrogenase | Cholate + Nicotinamide adenine dinucleotide <-> 3alpha,12alpha-Dihydroxy-7-oxo-5beta-cholanate + proton + Nicotinamide adenine dinucleotide - reduced | cytosol | - | - | -
7-alpha hydroxysteroid dehydrogenase, NAD+ dependent, cholate specific, periplasmatic | Cholate [periplasm] + Nicotinamide adenine dinucleotide [cytosol] <-> 3alpha,12alpha-Dihydroxy-7-oxo-5beta-cholanate [periplasm] + proton [cytosol] + Nicotinamide adenine dinucleotide - reduced [cytosol] | several | - | - | -
7-alpha hydroxysteroid dehydrogenase, NAD+ dependent, chenodeoxycholate specific, periplasmatic | chenodeoxycholate [periplasm] + Nicotinamide adenine dinucleotide [cytosol] <-> 7-Dehydrochenodeoxycholate [periplasm] + proton [cytosol] + Nicotinamide adenine dinucleotide - reduced [cytosol] | several | - | - | -